LF_bin_3_pep (JianfengLiu1/Biohydrogen_GEMs_iMeta): Anaplerotic Reactions
Organism: an organism or community that the file does not name
3 reactions and 1 gene.
The model file names no subsystems; reactions are grouped by the subsystem or pathway that their identifiers have in BiGG, VMH, KEGG or MetaCyc, so a group may be only a fragment of its pathway.

- L-Malate + NAD+ -> CO2 + NADH + Pyruvate in the cytosol. Malic enzyme (NAD) (EC 1.1.1.38, 1.1.1.39), encoded by LF_bin_3_GM001640. Rhea 12653, 12654; KEGG R00214; MetaNetX MNXR101446.
- L-Malate + NADP+ -> CO2 + NADPH + Pyruvate in the cytosol. Malic enzyme (NADP) (EC 1.1.1.40), encoded by LF_bin_3_GM001640. Rhea 18253, 18254; KEGG R00216; MetaNetX MNXR101443.
- CO2 + H2O + Phosphoenolpyruvate -> H+ + Oxaloacetate + Phosphate in the cytosol. Phosphoenolpyruvate carboxylase (EC 4.1.1.31), no gene assigned. Rhea http://identifiers.org/rhea/23072,http://identifiers.org/rhea/23073,http://identifiers.org/rhea/23074,http://identifiers.org/rhea/23075.